# Cardiolipin Biosynthesis CL(16:0/i-18:0/18:2(9Z,11Z)/23:0) (SMP0208915)

Organism: Homo sapiens
Category: Metabolite Pathway / Metabolic

## Description
Cardiolipin (CL) is an important component of the inner mitochondrial membrane where it constitutes about 20% of the total lipid composition. It is essential for the optimal function of numerous enzymes that are involved in mitochondrial energy metabolism (Wikipedia). Cardiolipin biosynthesis occurs mainly in the mitochondria, but there also exists an alternative synthesis route for CDP-diacylglycerol that takes place in the endoplasmic reticulum. This second route may supplement this pathway. All membrane-localized enzymes are coloured dark green in the image. First, dihydroxyacetone phosphate (or glycerone phosphate) from glycolysis is used by the cytosolic enzyme glycerol-3-phosphate dehydrogenase [NAD(+)] to synthesize sn-glycerol 3-phosphate. Second, the mitochondrial outer membrane enzyme glycerol-3-phosphate acyltransferase esterifies an acyl-group to the sn-1 position of sn-glycerol 3-phosphate to form 1-acyl-sn-glycerol 3-phosphate (lysophosphatidic acid or LPA). Third, the enzyme 1-acyl-sn-glycerol-3-phosphate acyltransferase converts LPA into phosphatidic acid (PA or 1,2-diacyl-sn-glycerol 3-phosphate) by esterifying an acyl-group to the sn-2 position of the glycerol backbone. PA is then transferred to the inner mitochondrial membrane to continue cardiolipin synthesis. Fourth, magnesium-dependent phosphatidate cytidylyltransferase catalyzes the conversion of PA into CDP-diacylglycerol. Fifth, CDP-diacylglycerol--glycerol-3-phosphate 3-phosphatidyltransferase synthesizes phosphatidylglycerophosphate (PGP). Sixth, phosphatidylglycerophosphatase and protein-tyrosine phosphatase dephosphorylates PGP to form phosphatidylglycerol (PG). Last, cardiolipin synthase catalyzes the synthesis of cardiolipin by transferring a phosphatidyl group from a second CDP-diacylglycerol to PG. It requires a divalent metal cation cofactor.

## References
PMID 16678169, PMID 21173190, PMID 22409430, PMID 16460752, PMID 24549054, PMID 7772607, PMID 14702039, PMID 17974005